A KEGG organism pathway
Organism: Spongiibacter nanhainus (Prokaryotes > Bacteria > other Gammaproteobacteria > Spongiibacter)
Derived from the reference map by orthology, which does not show that the pathway is active here.
Only part of this genome's gene assignments is listed here.

[Reactions]
* Sulfate => Adenylyl sulfate. ATP + Sulfate <=> Diphosphate + Adenylyl sulfate (R00529, EC 2.7.7.4). Catalysed by sulfate adenylyltransferase: sat (I6N98_07395).
* Adenylyl sulfate => 3'-Phosphoadenylyl sulfate. ATP + Adenylyl sulfate <=> ADP + 3'-Phosphoadenylyl sulfate (R00509, EC 2.7.1.25). Catalysed by adenylylsulfate kinase: cysC (I6N98_07390).
* Hydrogen sulfide => L-Cysteine. O-Acetyl-L-serine + Hydrogen sulfide <=> L-Cysteine + Acetate (R00897, EC 2.5.1.47). Catalysed by cysteine synthase: I6N98_05835.

This pathway is Sulfur cycle - Spongiibacter nanhainus.
KEGG pathway snan01320
Class: Pathway map

[Modules complete in this genome]
* Cysteine biosynthesis, serine => cysteine (M00021)
